phaeogem Ectocarpus sp3 FEMALE: (9Z)-tricosene biosynthesis
Organism: Ectocarpus
4 reactions and 13 genes.

reaction | equation | compartment | EC | gene rule | PMID
3-oxo-(11Z)-icos-11-enoyl-CoA synthase | malonyl-CoA + oleoyl-CoA + H+ -> (11Z)-3-oxoicosa-11-enoyl-CoA + CO2 + CoA | cytosol | - | (Ecto_sp3_F_contig20481_6106_1) or (Ecto_sp3_F_contig7964_16138_1) or (Ecto_sp3_F_contig9478_17588_1) or (Ecto_sp3_F_contig56404_13458_1) or (Ecto_sp3_F_contig12819_2211_1) or (Ecto_sp3_F_contig2404_7258_1) or (Ecto_sp3_F_contig3982_10742_1) or (Ecto_sp3_F_contig7582_15737_1) or (Ecto_sp3_F_contig2404_7258_1 and Ecto_sp3_F_contig56404_13458_1) or (Ecto_sp3_F_contig12819_2212_1) | -
RXN-14484 | (11Z)-3-oxoicosa-11-enoyl-CoA + NADPH + H+ -> 3R-hydroxy-(11Z)-eicos-11-enoyl-CoA + NADP+ | cytosol | - | (Ecto_sp3_F_contig11215_1069_1 and Ecto_sp3_F_contig5675_13507_1) or (Ecto_sp3_F_contig11215_1069_1) or (Ecto_sp3_F_contig5675_13507_1) | -
RXN-14485 | 3R-hydroxy-(11Z)-eicos-11-enoyl-CoA -> (2E,11Z)-icosa-2,11-dienoyl-CoA + H2O | cytosol | - | Ecto_sp3_F_contig3564_10003_1 | -
RXN-14486 | (2E,11Z)-icosa-2,11-dienoyl-CoA + NADPH + H+ -> (11Z)-icosenoyl-CoA + NADP+ | cytosol | - | Ecto_sp3_F_contig21124_6336_1 | -

Genes: Ecto_sp3_F_contig20481_6106_1, Ecto_sp3_F_contig7964_16138_1, Ecto_sp3_F_contig9478_17588_1, Ecto_sp3_F_contig56404_13458_1, Ecto_sp3_F_contig12819_2211_1, Ecto_sp3_F_contig2404_7258_1, Ecto_sp3_F_contig3982_10742_1, Ecto_sp3_F_contig7582_15737_1, Ecto_sp3_F_contig12819_2212_1, Ecto_sp3_F_contig11215_1069_1, Ecto_sp3_F_contig5675_13507_1, Ecto_sp3_F_contig3564_10003_1, Ecto_sp3_F_contig21124_6336_1